AGORA2 Enterococcus faecalis TX1302: Transport, extracellular (part 2 of 2)
Organism: Enterococcus faecalis TX1302
172 reactions and 164 genes.

80. Glycyl-L-methionine transport via ABC system (GLYMETabc)
   ATP [cytosol] + Glycyl-L-methionine [extracellular space] + H2O [cytosol] => ADP [cytosol] + Glycyl-L-methionine [cytosol] + H+ [cytosol] + phosphate [cytosol]
   Genes: (HMPREF9516_RS12580 or HMPREF9516_RS09240) or (HMPREF9516_RS12570 or HMPREF9516_RS09250) or (HMPREF9516_RS09245 or HMPREF9516_RS12585) or (HMPREF9516_RS17065 or HMPREF9516_RS07955 or HMPREF9516_RS08240 or HMPREF9516_RS06140 or HMPREF9516_RS11585 or HMPREF9516_RS09265 or HMPREF9516_RS12330 or HMPREF9516_RS15575 or HMPREF9516_RS12485 or HMPREF9516_RS12565 or HMPREF9516_RS14225)
   MetaNetX MNXR66730

81. Glycyl-L-phenylalanine transport via ABC system (GLYPHEabc)
   ATP [cytosol] + Glycylphenylalanine [extracellular space] + H2O [cytosol] => ADP [cytosol] + Glycylphenylalanine [cytosol] + H+ [cytosol] + phosphate [cytosol]
   Genes: (HMPREF9516_RS12580 or HMPREF9516_RS09240) or (HMPREF9516_RS12570 or HMPREF9516_RS09250) or (HMPREF9516_RS09245 or HMPREF9516_RS12585) or (HMPREF9516_RS07955 or HMPREF9516_RS08240 or HMPREF9516_RS17065 or HMPREF9516_RS11585 or HMPREF9516_RS06140 or HMPREF9516_RS12565 or HMPREF9516_RS15575 or HMPREF9516_RS12485 or HMPREF9516_RS12330 or HMPREF9516_RS14225 or HMPREF9516_RS09265)
   MetaNetX MNXR29610

82. Glycyl-L-proline transport via ABC system (GLYPROabc)
   ATP [cytosol] + Glycylproline [extracellular space] + H2O [cytosol] => ADP [cytosol] + Glycylproline [cytosol] + H+ [cytosol] + phosphate [cytosol]
   Genes: (HMPREF9516_RS12580 or HMPREF9516_RS09240) or (HMPREF9516_RS09250 or HMPREF9516_RS12570) or (HMPREF9516_RS09245 or HMPREF9516_RS12585) or (HMPREF9516_RS11585 or HMPREF9516_RS06140 or HMPREF9516_RS08240 or HMPREF9516_RS07955 or HMPREF9516_RS17065 or HMPREF9516_RS09265 or HMPREF9516_RS14225 or HMPREF9516_RS15575 or HMPREF9516_RS12565 or HMPREF9516_RS12485 or HMPREF9516_RS12330)
   MetaNetX MNXR27780

83. Glycyl-L-tyrosine transport via ABC system (GLYTYRabc)
   ATP [cytosol] + Glycyl-L-tyrosine [extracellular space] + H2O [cytosol] => ADP [cytosol] + Glycyl-L-tyrosine [cytosol] + H+ [cytosol] + phosphate [cytosol]
   Genes: (HMPREF9516_RS09240 or HMPREF9516_RS12580) or (HMPREF9516_RS09250 or HMPREF9516_RS12570) or (HMPREF9516_RS09245 or HMPREF9516_RS12585) or (HMPREF9516_RS06140 or HMPREF9516_RS11585 or HMPREF9516_RS17065 or HMPREF9516_RS08240 or HMPREF9516_RS07955 or HMPREF9516_RS14225 or HMPREF9516_RS12330 or HMPREF9516_RS12565 or HMPREF9516_RS15575 or HMPREF9516_RS12485 or HMPREF9516_RS09265)
   MetaNetX MNXR29611

84. Glycine Reversible Transport via Proton Symport (GLYt2r)
   Glycine [extracellular space] + H+ [extracellular space] <=> Glycine [cytosol] + H+ [cytosol]
   MetaNetX MNXR100368

85. guanine transport in via proton symport (GUAt2)
   Guanine [extracellular space] + H+ [extracellular space] => Guanine [cytosol] + H+ [cytosol]

86. H2O Transport via Diffusion (H2Ot)
   H2O [extracellular space] <=> H2O [cytosol]
   MetaNetX MNXR98641

87. Heme transport via ABC system (HEMEti), EC 3.6.3.41
   ATP [cytosol] + H2O [cytosol] + Protoheme [extracellular space] => ADP [cytosol] + H+ [cytosol] + Protoheme [cytosol] + phosphate [cytosol]
   MetaNetX MNXR76153

88. Mercury (Hg+2) ABC transporter (HG2abc)
   ATP [cytosol] + H2O [cytosol] + Hg2+ [cytosol] => ADP [cytosol] + H+ [cytosol] + Hg2+ [extracellular space] + phosphate [cytosol]
   Genes: HMPREF9516_RS09415 or HMPREF9516_RS11820 or HMPREF9516_RS03605 or HMPREF9516_RS14020 or HMPREF9516_RS09885
   MetaNetX MNXR2956

89. L-histidine reversible transport via proton symport (HISt2r)
   H+ [extracellular space] + L-histidine [extracellular space] <=> H+ [cytosol] + L-histidine [cytosol]
   MetaNetX MNXR2972

90. Hypoxanthine Transport (HYXNt)
   Hypoxanthine [extracellular space] <=> Hypoxanthine [cytosol]
   Genes: HMPREF9516_RS08580 or HMPREF9516_RS04945
   MetaNetX MNXR100749

91. L-isoleucine reversible transport via proton symport (ILEt2r)
   H+ [extracellular space] + L-isoleucine [extracellular space] <=> H+ [cytosol] + L-isoleucine [cytosol]
   Genes: HMPREF9516_RS05495
   MetaNetX MNXR3095

92. Lactulose transport via proton symport (LACTLt)
   H+ [extracellular space] + Lactulose [extracellular space] <=> H+ [cytosol] + Lactulose [cytosol]

93. lactose transport via ABC system (import) (LCTSabc)
   ATP [cytosol] + H2O [cytosol] + Lactose [extracellular space] => ADP [cytosol] + H+ [cytosol] + Lactose [cytosol] + phosphate [cytosol]
   MetaNetX MNXR3207

94. L-leucine reversible transport via proton symport (LEUt2r)
   H+ [extracellular space] + L-leucine [extracellular space] <=> H+ [cytosol] + L-leucine [cytosol]
   Genes: HMPREF9516_RS05495
   MetaNetX MNXR3223

95. L-lysine reversible transport via proton symport (LYSt2r)
   H+ [extracellular space] + L-lysine [extracellular space] <=> H+ [cytosol] + L-lysine [cytosol]
   MetaNetX MNXR3355

96. L-Lactate Reversible Transport via Proton Symport (L_LACt2r)
   H+ [extracellular space] + L-lactate [extracellular space] <=> H+ [cytosol] + L-lactate [cytosol]
   MetaNetX MNXR101277

97. maltohexaose transport via ABC system (MALTHXabc)
   ATP [cytosol] + H2O [cytosol] + Maltohexaose [extracellular space] => ADP [cytosol] + H+ [cytosol] + Maltohexaose [cytosol] + phosphate [cytosol]
   Genes: HMPREF9516_RS13745 or HMPREF9516_RS13740 or HMPREF9516_RS13750
   MetaNetX MNXR55687

98. Maltotriose transport via ABC system (MALTTRabc), EC 3.6.3
   ATP [cytosol] + H2O [cytosol] + maltotriose [extracellular space] => ADP [cytosol] + H+ [cytosol] + maltotriose [cytosol] + phosphate [cytosol]
   Genes: unknown gene and HMPREF9516_RS13745 and HMPREF9516_RS13740 and HMPREF9516_RS13750
   MetaNetX MNXR55689

99. maltose transport via ABC system (MALTabc), EC 3.6.3.19
   ATP [cytosol] + H2O [cytosol] + Maltose [extracellular space] => ADP [cytosol] + H+ [cytosol] + Maltose [cytosol] + phosphate [cytosol]
   Genes: (HMPREF9516_RS13115 and HMPREF9516_RS13110 and HMPREF9516_RS13105) or HMPREF9516_RS09110 or (HMPREF9516_RS13745 and HMPREF9516_RS13740 and HMPREF9516_RS13750)
   MetaNetX MNXR3403

100. maltose transport via PEP:Pyr PTS (MALTpts)
   Maltose [extracellular space] + Phosphoenolpyruvate [cytosol] => Maltose 6-phosphate [cytosol] + Pyruvate [cytosol]
   Genes: unknown gene and (HMPREF9516_RS06290 or HMPREF9516_RS09015) and HMPREF9516_RS12045 and (HMPREF9516_RS06290 or HMPREF9516_RS09015)
   MetaNetX MNXR3404

101. L-malate reversible transport via proton symport (MALt2r)
   H+ [extracellular space] + L-malate [extracellular space] <=> H+ [cytosol] + L-malate [cytosol]
   MetaNetX MNXR3409

102. mannose transport via ABC transporter (MANabc)
   ATP [cytosol] + H2O [cytosol] + D-Mannose [extracellular space] => ADP [cytosol] + H+ [cytosol] + D-Mannose [cytosol] + phosphate [cytosol]

103. D-mannose transport via PEP:Pyr PTS (MANpts)
   D-Mannose [extracellular space] + Phosphoenolpyruvate [cytosol] => D-Mannose 6-phosphate [cytosol] + Pyruvate [cytosol]
   Genes: (HMPREF9516_RS06310 or HMPREF9516_RS16345 or HMPREF9516_RS13070) or ((HMPREF9516_RS16355 or HMPREF9516_RS04005 or HMPREF9516_RS06325 or HMPREF9516_RS06320 or HMPREF9516_RS17680) and (HMPREF9516_RS06315 or HMPREF9516_RS13065 or HMPREF9516_RS16350) and unknown gene and (HMPREF9516_RS06320 or HMPREF9516_RS16360) and HMPREF9516_RS12045)
   MetaNetX MNXR3429

104. L-methionyl-L-alanine transport via ABC system (METALAabc)
   ATP [cytosol] + H2O [cytosol] + L-methionyl-L-alanine [extracellular space] => ADP [cytosol] + H+ [cytosol] + L-methionyl-L-alanine [cytosol] + phosphate [cytosol]
   Genes: (HMPREF9516_RS12580 or HMPREF9516_RS09240) or (HMPREF9516_RS09250 or HMPREF9516_RS12570) or (HMPREF9516_RS09245 or HMPREF9516_RS12585) or (HMPREF9516_RS17065 or HMPREF9516_RS08240 or HMPREF9516_RS07955 or HMPREF9516_RS06140 or HMPREF9516_RS11585 or HMPREF9516_RS09265 or HMPREF9516_RS12330 or HMPREF9516_RS12565 or HMPREF9516_RS15575 or HMPREF9516_RS12485 or HMPREF9516_RS14225)
   MetaNetX MNXR79907

105. D-methionine transport via ABC system (METDabc)
   ATP [cytosol] + H2O [cytosol] + D-Methionine [extracellular space] => ADP [cytosol] + H+ [cytosol] + D-Methionine [cytosol] + phosphate [cytosol]
   Genes: unknown gene and (HMPREF9516_RS12995 or HMPREF9516_RS10315 or HMPREF9516_RS11215) and (HMPREF9516_RS11210 or HMPREF9516_RS10310)
   MetaNetX MNXR3489

106. L-methionine S-oxide transport via ABC system (METSOX1abc)
   ATP [cytosol] + H2O [cytosol] + L-Methionine Sulfoxide [extracellular space] => ADP [cytosol] + H+ [cytosol] + L-Methionine Sulfoxide [cytosol] + phosphate [cytosol]
   Genes: (HMPREF9516_RS11210 or HMPREF9516_RS10310) and (HMPREF9516_RS12995 or HMPREF9516_RS10315 or HMPREF9516_RS11215) and unknown gene
   MetaNetX MNXR3496

107. L-methionine R-oxide transport via ABC system (METSOX2abc)
   ATP [cytosol] + H2O [cytosol] + L-methionine-R-sulfoxide [extracellular space] => ADP [cytosol] + H+ [cytosol] + L-methionine-R-sulfoxide [cytosol] + phosphate [cytosol]
   Genes: unknown gene and (HMPREF9516_RS10315 or HMPREF9516_RS11215 or HMPREF9516_RS12995) and (HMPREF9516_RS10310 or HMPREF9516_RS11210)
   MetaNetX MNXR27805

108. L-methionine transport via ABC system (METabc)
   ATP [cytosol] + H2O [cytosol] + L-methionine [extracellular space] => ADP [cytosol] + H+ [cytosol] + L-methionine [cytosol] + phosphate [cytosol]
   Genes: (HMPREF9516_RS10310 or HMPREF9516_RS11210) and (HMPREF9516_RS10315 or HMPREF9516_RS11215 or HMPREF9516_RS12995) and unknown gene
   MetaNetX MNXR3503

109. Menaquinone Secretion/ Uptake (Menaquinone 8) (MK8t)
   Menaquinone 8 [cytosol] <=> Menaquinone 8 [extracellular space]

110. mannitol transport via PEP:Pyr PTS (MNLpts)
   D-Mannitol [extracellular space] + Phosphoenolpyruvate [cytosol] => D-Mannitol 1-phosphate [cytosol] + Pyruvate [cytosol]
   Genes: (HMPREF9516_RS04200 or HMPREF9516_RS04180) and (HMPREF9516_RS04190 or HMPREF9516_RS04175) and HMPREF9516_RS12045 and unknown gene and (HMPREF9516_RS04200 or HMPREF9516_RS04180)
   MetaNetX MNXR38088

111. manganese transport via ABC system (MNabc), EC 3.6.3.35
   ATP [cytosol] + H2O [cytosol] + Mn2+ [extracellular space] => ADP [cytosol] + H+ [cytosol] + Mn2+ [cytosol] + phosphate [cytosol]
   Genes: HMPREF9516_RS11235 and HMPREF9516_RS11245 and HMPREF9516_RS11240 and unknown gene
   MetaNetX MNXR19986

112. manganese transport in via proton symport (MNt2)
   H+ [extracellular space] + Mn2+ [extracellular space] => H+ [cytosol] + Mn2+ [cytosol]
   Genes: HMPREF9516_RS16125 or HMPREF9516_RS07970
   MetaNetX MNXR69476

113. Menaquinone 7 secretion (MQN7te)
   Menaquinone 7 [cytosol] => Menaquinone 7 [extracellular space]

114. Transport of Thf, Extracellular (MTHFTe)
   5-Methyltetrahydrofolate [cytosol] => 5-Methyltetrahydrofolate [extracellular space]

115. Nicotinic acid transport by proton symport reversible (NACt2r)
   H+ [cytosol] + Nicotinate [cytosol] <=> H+ [extracellular space] + Nicotinate [extracellular space]

116. Sodium Proton Antiporter (H:Na Is 1:1) (NAt3_1)
   H+ [extracellular space] + Sodium [cytosol] <=> H+ [cytosol] + Sodium [extracellular space]
   Genes: (HMPREF9516_RS04460 or HMPREF9516_RS14540) or (unknown gene and (HMPREF9516_RS04460 or HMPREF9516_RS14540))
   MetaNetX MNXR101803

117. Transport of Ammonium ion (NH4tb), EC 3.2.1.18
   Ammonium [extracellular space] <=> Ammonium [cytosol]
   MetaNetX MNXR82602

118. nitrite transport in via proton symport, reversible (NO2t2r)
   H+ [extracellular space] + Nitrite [extracellular space] <=> H+ [cytosol] + Nitrite [cytosol]
   Genes: HMPREF9516_RS12430 or HMPREF9516_RS05995
   MetaNetX MNXR101984

119. nitrate transport via ABC system (NO3abc)
   ATP [cytosol] + H2O [cytosol] + Nitrate [extracellular space] => ADP [cytosol] + H+ [cytosol] + Nitrate [cytosol] + phosphate [cytosol]
   MetaNetX MNXR19979

120. O2 transport in via diffusion (O2t5i)
   O2 [extracellular space] => O2 [cytosol]

121. Lead (Pb+2) ABC transporter (PBt)
   ATP [cytosol] + H2O [cytosol] + Lead [cytosol] => ADP [cytosol] + H+ [cytosol] + Lead [extracellular space] + phosphate [cytosol]
   Genes: HMPREF9516_RS14020 or HMPREF9516_RS09885 or HMPREF9516_RS03605 or HMPREF9516_RS11820 or HMPREF9516_RS09415
   MetaNetX MNXR94339

122. L-phenylalanine reversible transport via proton symport (PHEt2r)
   H+ [extracellular space] + L-phenylalanine [extracellular space] <=> H+ [cytosol] + L-phenylalanine [cytosol]
   MetaNetX MNXR29122

123. phosphate transport via ABC system (PIabc), EC 3.6.3.27
   ATP [cytosol] + H2O [cytosol] + phosphate [extracellular space] => ADP [cytosol] + H+ [cytosol] + 2 phosphate [cytosol]
   Genes: (HMPREF9516_RS15425 or HMPREF9516_RS15150) and (HMPREF9516_RS15405 or HMPREF9516_RS15410) and HMPREF9516_RS15420 and HMPREF9516_RS15415
   MetaNetX MNXR4293

124. Transport of Orthophosphate (PIt6b), EC 3.2.1.18
   H+ [extracellular space] + phosphate [extracellular space] <=> H+ [cytosol] + phosphate [cytosol]
   Genes: HMPREF9516_RS10510
   MetaNetX MNXR4295

125. Pantothenate transport via ECF transporter (PNTOabc)
   ATP [cytosol] + H2O [cytosol] + (R)-Pantothenate [extracellular space] => ADP [cytosol] + H+ [cytosol] + phosphate [cytosol] + (R)-Pantothenate [cytosol]

126. Diphosphate export via proton symport (PPIt2e)
   H+ [cytosol] + Diphosphate [cytosol] => H+ [extracellular space] + Diphosphate [extracellular space]
   Genes: HMPREF9516_RS10510
   MetaNetX MNXR29077

127. L-proline transport via ABC system (PROabc)
   ATP [cytosol] + H2O [cytosol] + L-proline [extracellular space] => ADP [cytosol] + H+ [cytosol] + phosphate [cytosol] + L-proline [cytosol]
   Genes: HMPREF9516_RS12225 or HMPREF9516_RS12220
   MetaNetX MNXR4453

128. Putrescine-ABC transport (PTRCabc), EC 3.6.3.31
   ATP [cytosol] + H2O [cytosol] + Putrescine [extracellular space] => ADP [cytosol] + H+ [cytosol] + phosphate [cytosol] + Putrescine [cytosol]
   Genes: unknown gene and (HMPREF9516_RS07585 or HMPREF9516_RS09770) and (HMPREF9516_RS09765 or HMPREF9516_RS07580) and (HMPREF9516_RS09775 or HMPREF9516_RS07595) and unknown gene and (HMPREF9516_RS09760 or HMPREF9516_RS07590) and unknown gene
   MetaNetX MNXR29076

129. Pyridoxamine transport via ECF transporter (PYDAMabc)
   ATP [cytosol] + H2O [cytosol] + Pyridoxamine [extracellular space] => ADP [cytosol] + H+ [cytosol] + phosphate [cytosol] + Pyridoxamine [cytosol]

130. Pyridoxine transport via ECF transporter (PYDXNabc)
   ATP [cytosol] + H2O [cytosol] + Pyridoxine [extracellular space] => ADP [cytosol] + H+ [cytosol] + phosphate [cytosol] + Pyridoxine [cytosol]

131. Pyridoxal transport via ECF transporter (PYDXabc)
   ATP [cytosol] + H2O [cytosol] + Pyridoxal [extracellular space] => ADP [cytosol] + H+ [cytosol] + phosphate [cytosol] + Pyridoxal [cytosol]

132. Ubiquinone-8 uptake via ABC transporter (Q8abc)
   ATP [cytosol] + H2O [cytosol] + Ubiquinone-8 [extracellular space] => ADP [cytosol] + H+ [cytosol] + phosphate [cytosol] + Ubiquinone-8 [cytosol]

133. beta-glucuronidase reaction product export R406 (R406te)
   R406 [cytosol] => R406 [extracellular space]

134. R788 (Fostamatinib) transport in via proton symport (R788t2)
   H+ [extracellular space] + R788 (Fostamatinib) [extracellular space] => H+ [cytosol] + R788 (Fostamatinib) [cytosol]

135. riboflavin transport in via proton symport reversible (RIBFLVt2r)
   H+ [extracellular space] + Riboflavin [extracellular space] <=> H+ [cytosol] + Riboflavin [cytosol]
   Genes: HMPREF9516_RS14380
   MetaNetX MNXR4624

136. salicin transport via PEP:Pyr PTS (SALCpts)
   Phosphoenolpyruvate [cytosol] + Salicin [extracellular space] => Pyruvate [cytosol] + Salicin 6-phosphate [cytosol]
   Genes: (HMPREF9516_RS04585 or HMPREF9516_RS05055 or HMPREF9516_RS10005 or HMPREF9516_RS14690) and (HMPREF9516_RS10005 or HMPREF9516_RS14690 or HMPREF9516_RS05055 or HMPREF9516_RS04585) and unknown gene and (HMPREF9516_RS04585 or HMPREF9516_RS05055 or HMPREF9516_RS14690 or HMPREF9516_RS10005) and HMPREF9516_RS12045
   MetaNetX MNXR55898

137. D sorbitol transport via PEPPyr PTS (SBTpts)
   Phosphoenolpyruvate [cytosol] + D-glucitol [extracellular space] => Pyruvate [cytosol] + D-Sorbitol 6-phosphate [cytosol]
   Genes: HMPREF9516_RS06550 and unknown gene and HMPREF9516_RS06540 and HMPREF9516_RS06545 and HMPREF9516_RS12045
   MetaNetX MNXR4785

138. L-serine reversible transport via proton symport (SERt2r)
   H+ [extracellular space] + L-serine [extracellular space] <=> H+ [cytosol] + L-serine [cytosol]
   MetaNetX MNXR104352

139. sulfate transport in via proton symport (SO4t2)
   H+ [extracellular space] + sulfate [extracellular space] <=> H+ [cytosol] + sulfate [cytosol]
   Genes: HMPREF9516_RS04800 or HMPREF9516_RS09195
   MetaNetX MNXR4870

140. spermidine transport via ABC system (SPMDabc), EC 3.6.3.31
   ATP [cytosol] + H2O [cytosol] + Spermidine [extracellular space] => ADP [cytosol] + H+ [cytosol] + phosphate [cytosol] + Spermidine [cytosol]
   Genes: unknown gene and (HMPREF9516_RS07590 or HMPREF9516_RS09760) and (HMPREF9516_RS07595 or HMPREF9516_RS09775) and (HMPREF9516_RS07580 or HMPREF9516_RS09765) and unknown genes and (HMPREF9516_RS07585 or HMPREF9516_RS09770)
   MetaNetX MNXR29075

141. succinate transport via proton symport (SUCCt2r)
   H+ [extracellular space] + Succinate [extracellular space] <=> H+ [cytosol] + Succinate [cytosol]
   MetaNetX MNXR4949

142. sucrose transport via PEP:Pyr PTS (SUCpts), EC 2.7.1.69
   Phosphoenolpyruvate [cytosol] + Sucrose [extracellular space] => Pyruvate [cytosol] + Sucrose 6-phosphate [cytosol]
   Genes: unknown gene and (HMPREF9516_RS14660 or HMPREF9516_RS10545) and (HMPREF9516_RS14660 or HMPREF9516_RS10545) and HMPREF9516_RS12045
   MetaNetX MNXR4963

143. Tetrahydrofolate secretion (THFte)
   5,6,7,8-Tetrahydrofolate [cytosol] => 5,6,7,8-Tetrahydrofolate [extracellular space]

144. thiamine transport via ABC system (THMabc)
   ATP [cytosol] + H2O [cytosol] + Thiamin [extracellular space] => ADP [cytosol] + H+ [cytosol] + phosphate [cytosol] + Thiamin [cytosol]
   Genes: HMPREF9516_RS08445 and HMPREF9516_RS08440 and unknown gene
   MetaNetX MNXR5051

145. Thiamine Transport in via Proton Antiport (THMt3)
   H+ [cytosol] + Thiamin [extracellular space] <=> H+ [extracellular space] + Thiamin [cytosol]
   Genes: HMPREF9516_RS16985
   MetaNetX MNXR104829

146. L-threonine reversible transport via proton symport (THRt2r)
   H+ [extracellular space] + L-threonine [extracellular space] <=> H+ [cytosol] + L-threonine [cytosol]
   MetaNetX MNXR5067

147. Trimethylamine N-oxide transport via proton symport, reversible (TMAOt2r)
   H+ [extracellular space] + Trimethylamine N-oxide [extracellular space] <=> H+ [cytosol] + Trimethylamine N-oxide [cytosol]

148. Trimethylamine transport via proton symport, reversible (TMAt2r)
   H+ [extracellular space] + trimethylamine [extracellular space] <=> H+ [cytosol] + trimethylamine [cytosol]

149. trehalose transport via PEP:Pyr PTS (TREpts), EC 2.7.1.69
   Phosphoenolpyruvate [cytosol] + Trehalose [extracellular space] => Pyruvate [cytosol] + alpha,alpha-Trehalose 6-phosphate [cytosol]
   Genes: HMPREF9516_RS12045 and unknown gene and HMPREF9516_RS13155 and HMPREF9516_RS13155
   MetaNetX MNXR5126

150. L-tryptophan reversible transport via proton symport (TRPt2r)
   H+ [extracellular space] + L-tryptophan [extracellular space] <=> H+ [cytosol] + L-tryptophan [cytosol]
   MetaNetX MNXR5145

151. Tyramine transport in via proton symport reversible (TYMt2r)
   H+ [extracellular space] + Tyramine [extracellular space] <=> H+ [cytosol] + Tyramine [cytosol]

152. L-tyrosine reversible transport via proton symport (TYRt2r)
   H+ [extracellular space] + L-tyrosine [extracellular space] <=> H+ [cytosol] + L-tyrosine [cytosol]
   Genes: 749513.3.110.peg
   MetaNetX MNXR5180

153. uracil transport in via proton symport (URAt2)
   H+ [extracellular space] + uracil [extracellular space] => H+ [cytosol] + uracil [cytosol]
   Genes: HMPREF9516_RS16985 or HMPREF9516_RS15225

154. L-valine reversible transport via proton symport (VALt2r)
   H+ [extracellular space] + L-valine [extracellular space] <=> H+ [cytosol] + L-valine [cytosol]
   Genes: HMPREF9516_RS05495
   MetaNetX MNXR5323

155. xanthine transport in via proton symport (XANt2)
   H+ [extracellular space] + Xanthine [extracellular space] => H+ [cytosol] + Xanthine [cytosol]
   Genes: HMPREF9516_RS10835

156. zinc transport via ABC system (ZNabc), EC 3.6.3.5
   ATP [cytosol] + H2O [cytosol] + Zinc [extracellular space] => ADP [cytosol] + H+ [cytosol] + phosphate [cytosol] + Zinc [cytosol]
   Genes: (HMPREF9516_RS11700 or HMPREF9516_RS06165) and HMPREF9516_RS06160 and HMPREF9516_RS06170
   MetaNetX MNXR5385

157. Major Facilitator (Mfs) Tcdb:2.A.18.6.3 (r1144)
   L-glutamate [extracellular space] + Sodium [extracellular space] => L-glutamate [cytosol] + Sodium [cytosol]
   Genes: HMPREF9516_RS04295

158. Major Facilitator(MFS) TCDB:2.A.1.14.6 (r2137)
   Chloride [extracellular space] <=> Chloride [cytosol]
   Genes: HMPREF9516_RS04775
   MetaNetX MNXR1218

159. 7-Aminoclonazepam transport, reversible, hypothetical reaction (t7ACZP)
   7-Aminoclonazepam [extracellular space] <=> 7-Aminoclonazepam [cytosol]

160. 7-Amino Nitrozepam transport, reversible, hypothetical reaction (tANZP)
   7-Amino Nitrozepam [extracellular space] <=> 7-Amino Nitrozepam [cytosol]

161. Chloramphenicol transport, reversible, hypothetical reaction (tCAP)
   Chloramphenicol [extracellular space] <=> Chloramphenicol [cytosol]

162. Clonazepam transport, reversible, hypothetical reaction (tCZP)
   Clonazepam [extracellular space] <=> Clonazepam [cytosol]

163. Nitrosochloramphenicol transport, reversible, hypothetical reaction (tNCAP)
   Nitrosochloramphenicol [extracellular space] <=> Nitrosochloramphenicol [cytosol]

164. Nitrazepam transport, reversible, hypothetical reaction (tNZP)
   Nitrazepam, Benzalin, Neozepam [extracellular space] <=> Nitrazepam, Benzalin, Neozepam [cytosol]

165. Copper transport via ABC system (Cuabc), EC 3.6.3.4
   ATP [cytosol] + Cu2+ [extracellular space] + H2O [cytosol] => ADP [cytosol] + Cu2+ [cytosol] + H+ [cytosol] + phosphate [cytosol]
   Genes: HMPREF9516_RS14020 or HMPREF9516_RS09885 or HMPREF9516_RS03605 or HMPREF9516_RS04450 or HMPREF9516_RS09415 or HMPREF9516_RS11820
   MetaNetX MNXR19990

166. Copper export via ATPase (Cut1), EC 3.6.3, 3.6.3.4
   ATP [cytosol] + Cu2+ [cytosol] + H2O [cytosol] => ADP [cytosol] + Cu2+ [extracellular space] + H+ [cytosol] + phosphate [cytosol]
   Genes: HMPREF9516_RS14020 or HMPREF9516_RS09885 or HMPREF9516_RS03605 or HMPREF9516_RS04450 or HMPREF9516_RS09415 or HMPREF9516_RS11820
   MetaNetX MNXR19990

167. potassium transport via uniport reversible (facilitated diffusion) (Kt1r)
   potassium [extracellular space] <=> potassium [cytosol]
   MetaNetX MNXR3189

168. potassium proton antiporter irreversible (Kt3)
   H+ [extracellular space] + potassium [cytosol] => H+ [cytosol] + potassium [extracellular space]
   Genes: HMPREF9516_RS04465 or HMPREF9516_RS05260

169. magnesium transport via ABC system (MG2abc), EC 3.6.3.2
   ATP [cytosol] + H2O [cytosol] + magnesium [extracellular space] => ADP [cytosol] + H+ [cytosol] + magnesium [cytosol] + phosphate [cytosol]
   MetaNetX MNXR3513

170. magnesium transport in/out via permease (no H+) (MGt5)
   magnesium [cytosol] <=> magnesium [extracellular space]
   Genes: HMPREF9516_RS08850
   MetaNetX MNXR3516

171. D-ribose transport out via ABC system (RIBABCte)
   ATP [cytosol] + H2O [cytosol] + D-ribose [cytosol] => ADP [cytosol] + H+ [cytosol] + phosphate [cytosol] + D-ribose [extracellular space]
   Genes: unknown genes and HMPREF9516_RS04970 and unknown gene
   MetaNetX MNXR69860

172. D-ribose transport via ABC system (RIBabc), EC 3.6.3.17
   ATP [cytosol] + H2O [cytosol] + D-ribose [extracellular space] => ADP [cytosol] + H+ [cytosol] + phosphate [cytosol] + D-ribose [cytosol]
   Genes: (unknown gene and HMPREF9516_RS04970 and unknown genes or HMPREF9516_RS04965
   MetaNetX MNXR69860